EMBL GEMs Treponema socranskii subsp paredis ATCC 35535: Fatty Acid Metabolism
Organism: Treponema socranskii subsp paredis ATCC 35535
6 reactions.
The model file names no subsystems; reactions are grouped by the subsystem or pathway that their identifiers have in BiGG, VMH, KEGG or MetaCyc, so a group may be only a fragment of its pathway.

reaction | equation | compartment | EC | gene rule | PMID
DESAT16: Palmitoyl CoA desaturase  n C160CoA   n C161CoA | H+ + NADPH + O2 + Palmitoyl-CoA (n-C16:0CoA) -> 2 H2O + Hexadecenoyl-CoA (n-C16:1CoA) + NADP+ | cytosol | 1.14.19.1 | - | -
DESAT18: Stearoyl CoA desaturase  n C180CoA   n C181CoA | H+ + NADPH + O2 + Stearoyl-CoA (n-C18:0CoA) -> 2 H2O + NADP+ + Octadecenoyl-CoA (n-C18:1CoA) | cytosol | 1.14.19.1 | - | -
FAO10 | ATP + 9 CoA + 7 FAD + 8 H2O + 8 NAD+ + Octadecenoate (n-C18:1) -> 9 Acetyl-CoA + AMP + 7 FADH2 + 8 H+ + 8 NADH + Diphosphate | cytosol | - | - | -
FAS120: Fatty acid synthase  n C120 | Decanoate (n-C10:0) + 3 H+ + Malonyl-CoA + 2 NADPH -> CO2 + CoA + Dodecanoate (n-C12:0) + H2O + 2 NADP+ | cytosol | 2.3.1.85 | - | -
PLIPA1E160 | H2O + Phosphatidylethanolamine (dihexadecanoyl, n-C16:0) -> 2-Acyl-sn-glycero-3-phosphoethanolamine (n-C16:0) + H+ + Hexadecanoate (n-C16:0) | cytosol | 3.1.1.32 | - | -
PLIPA1E180 | H2O + Phosphatidylethanolamine (dioctadecanoyl, n-C18:0) -> 2-Acyl-sn-glycero-3-phosphoethanolamine (n-C18:0) + H+ + Octadecanoate (n-C18:0) | cytosol | 3.1.1.32 | - | -